Pathway: Quorum sensing - Rhizobium sp. Y9
KEGG pathway rhiy02024
Organism: Rhizobium sp. Y9 (Prokaryotes > Bacteria > Alphaproteobacteria > Rhizobium)
Projected from a reference pathway through KEGG orthologs, so not all of it need apply to this organism.
Only part of this genome's gene assignments is listed here.
Class: Cellular Processes > Cellular community - prokaryotes

Quorum sensing (QS) is a regulatory system that allows bacteria to share information about cell density and adjust gene expression accordingly. All QS bacteria produce and release chemical signal molecules called autoinducers (AIs) that increase in concentration as a function of cell density. The most commonly studied AIs belong to one of the following three categories: acylated homoserine lactones, also referred to as AI-1, used by Gram-negative bacteria; peptide signals, used by Gram-positive bacteria; and AI-2, used by both Gram-negative and Gram-positive bacteria. QS can be divided into at least 4 steps: production of AIs by the bacterial cell; release of AIs, either actively or passively, into the surrounding environment; recognition of AIs by specific receptors; and leading to changes in gene regulation once they exceed a threshold concentration. The processes controlled by QS include virulence, competence, conjugation, antibiotic production, motility, sporulation, and biofilm formation.

## Genes
- BLX90_05930: 3-deoxy-7-phosphoheptulonate synthase [K01626; EC 2.5.1.54]
- BLX90_00405: long-chain-fatty-acid--CoA ligase [K01897; EC 6.2.1.3]
- BLX90_14415: branched-chain amino acid ABC transporter permease [K01998]
- BLX90_08925: branched chain amino acid ABC transporter substrate-binding protein [K01999]
- BLX90_22020: glutathione ABC transporter ATP-binding protein GsiA [K02031]
- BLX90_04215: peptide ABC transporter substrate-binding protein [K02035]
- BLX90_21495: ABC transporter substrate-binding protein [K02035]
- BLX90_08305: spermidine/putrescine ABC transporter ATP-binding protein [K02052]
- BLX90_13395: Fe3+/spermidine/putrescine ABC transporter ATP-binding protein [K02052]
- BLX90_13430: ABC transporter ATP-binding protein [K02052]
- BLX90_22035: ABC transporter ATP-binding protein [K02052]
- BLX90_24290: Fe3+/spermidine/putrescine ABC transporter ATP-binding protein [K02052]
- BLX90_13380: spermidine/putrescine ABC transporter [K02053]
- BLX90_22040: ABC transporter permease [K02053]
- BLX90_24295: ABC transporter permease [K02053]
- BLX90_14880: spermidine/putrescine ABC transporter permease [K02054]
- BLX90_15275: polyamine ABC transporter permease [K02054]
- BLX90_13650: ABC transporter substrate-binding protein [K02055]
- BLX90_15875: preprotein translocase subunit SecA [K03070; EC 7.4.2.8]
- BLX90_10975: signal recognition particle protein [K03106; EC 3.6.5.4]
- BLX90_10955: signal recognition particle-docking protein FtsY [K03110]
- BLX90_04890: phenazine biosynthesis protein PhzF [K06998; EC 5.3.3.17]
- BLX90_04100: riboflavin biosynthesis protein RibD [K11752; EC 3.5.4.26, 1.1.1.193]
- BLX90_05730: protein translocase subunit SecDF [K12257]
- BLX90_24240: N-acyl-L-homoserine lactone (AHL) synthase [K20248; EC 2.3.1.184]
